Cardiolipin Biosynthesis CL(20:4(5Z,8Z,11Z,14Z)/14:0/16:1(9Z)/22:5(4Z,7Z,10Z,13Z,16Z)) (SMP0672318)

Organism: Rattus norvegicus
Category: Metabolite Pathway / Metabolic
Propagated by homology from SM

Summary
Cardiolipin (CL) is an important component of the inner mitochondrial membrane where it constitutes about 20% of the total lipid composition. It is essential for the optimal function of numerous enzymes that are involved in mitochondrial energy metabolism (Wikipedia). Cardiolipin biosynthesis occurs mainly in the mitochondria, but there also exists an alternative synthesis route for CDP-diacylglycerol that takes place in the endoplasmic reticulum. This second route may supplement this pathway. All membrane-localized enzymes are coloured dark green in the image. First, dihydroxyacetone phosphate (or glycerone phosphate) from glycolysis is used by the cytosolic enzyme glycerol-3-phosphate dehydrogenase [NAD(+)] to synthesize sn-glycerol 3-phosphate. Second, the mitochondrial outer membrane enzyme glycerol-3-phosphate acyltransferase esterifies an acyl-group to the sn-1 position of sn-glycerol 3-phosphate to form 1-acyl-sn-glycerol 3-phosphate (lysophosphatidic acid or LPA). Third, the enzyme 1-acyl-sn-glycerol-3-phosphate acyltransferase converts LPA into phosphatidic acid (PA or 1,2-diacyl-sn-glycerol 3-phosphate) by esterifying an acyl-group to the sn-2 position of the glycerol backbone. PA is then transferred to the inner mitochondrial membrane to continue cardiolipin synthesis. Fourth, magnesium-dependent phosphatidate cytidylyltransferase catalyzes the conversion of PA into CDP-diacylglycerol. Fifth, CDP-diacylglycerol--glycerol-3-phosphate 3-phosphatidyltransferase synthesizes phosphatidylglycerophosphate (PGP). Sixth, phosphatidylglycerophosphatase and protein-tyrosine phosphatase dephosphorylates PGP to form phosphatidylglycerol (PG). Last, cardiolipin synthase catalyzes the synthesis of cardiolipin by transferring a phosphatidyl group from a second CDP-diacylglycerol to PG. It requires a divalent metal cation cofactor.

References
PMID 15057822, PMID 22673903, PMID 15489334, PMID 15632090